Vitamin B6 metabolism in Bifidobacterium longum subsp longum F8
Subsystem of AGORA2 Bifidobacterium longum subsp longum F8, a genome-scale metabolic model of Bifidobacterium longum subsp longum F8, version 2.01. It holds 8 reactions and 11 genes.

- D-Erythrose 4-phosphate + Water + Nicotinamide adenine dinucleotide ⇌ 4-Phospho-D-erythronate + 2 proton + Nicotinamide adenine dinucleotide - reduced in the cytosol. Erythrose 4-phosphate dehydrogenase (EC 1.2.1.72), encoded by 722911.3.1951.peg. MetaNetX MNXR1822.
- 4-Phospho-D-erythronate + Nicotinamide adenine dinucleotide ⇌ proton + Nicotinamide adenine dinucleotide - reduced + 2-Oxo-3-hydroxy-4-phosphobutanoate in the cytosol. Erythronate 4-phosphate (4per) dehydrogenase (EC 1.1.1.290), encoded by 722911.3.1900_4.peg. MetaNetX MNXR4160.
- L-glutamate + 2-Oxo-3-hydroxy-4-phosphobutanoate ⇌ 2-Oxoglutarate + O-Phospho-4-hydroxy-L-threonine in the cytosol. O-Phospho-4-hydroxy-L-threonine:2-oxoglutarate aminotransferase (EC 2.6.1.52), encoded by 722911.3.1581.peg. MetaNetX MNXR32039.
- Water + O-Phospho-4-hydroxy-L-threonine → 4-Hydroxy-L-threonine + hydrogenphosphate in the cytosol. 4-Hydroxy-L-threonine synthase (EC 4.2.3.1), encoded by WP_007053594.1 or BIL_RS06230. MetaNetX MNXR239.
- Glyceraldehyde 3-phosphate + L-glutamine + D-ribulose 5-phosphate(2-) → L-glutamate + 3 Water + proton + hydrogenphosphate + Pyridoxal 5-phosphate in the cytosol. Pyridoxine biosynthesis glutamine amidotransferase (EC 2.4.2.-), encoded by BIL_RS06805 or BIL_RS06810. MetaNetX MNXR79873.
- ATP + Pyridoxamine → ADP + proton + Pyridoxamine 5-phosphate in the cytosol. Pyridoxamine Kinase (EC 2.7.1.35), encoded by BIL_RS05695 or (WP_007058798.1 or BIL_RS02615). Rhea 25107; KEGG R02493; MetaNetX MNXR103357.
- ATP + Pyridoxal → ADP + proton + Pyridoxal 5-phosphate in the cytosol. Pyridoxal Kinase (EC 2.7.1.35), encoded by 722911.3.508_11.peg. Rhea 10227; KEGG R00174; MetaNetX MNXR103361.
- ATP + Pyridoxine → ADP + proton + Pyridoxine 5-phosphate in the cytosol. Pyridoxine Kinase (EC 2.7.1.35), encoded by BIL_RS05695 or (BIL_RS02615 or WP_007058798.1). Rhea 25111; KEGG R01909; MetaNetX MNXR103362.